Galactose metabolism in Geobacter sp. (strain FRC-32)
Subsystem of Path2Models BMID000000141124, a genome-scale metabolic model of Geobacter sp. (strain FRC-32). It holds 10 reactions and 8 genes.
The model assigns no subsystems; reactions are grouped by the KEGG pathway of their KEGG reaction, so a group may be only a fragment of its pathway. Arrows are two-way because the pipeline did not curate directions.

reaction | equation | compartment | EC | gene rule | PMID
MNXR14890_i: ATP:alpha-D-glucose 6-phosphotransferase | H(+) + alpha-D-glucose 6-phosphate(2-) + ADP <-> ATP + alpha-D-glucose | intracellular | 2.7.1.1, 2.7.1.2 | Geob_2880 | -
MNXR14892_i: alpha-D-Glucose 6-phosphate phosphohydrolase | H2O + alpha-D-glucose 6-phosphate(2-) <-> phosphate + alpha-D-glucose | intracellular | 3.1.3.9 | Geob_2880 | -
MNXR37123_i: UTP:alpha-D-glucose-1-phosphate uridylyltransferase | H(+) + diphosphate(3-) + UDP-D-glucose(2-) <-> H(+) + UTP (3-) + alpha-D-glucose 1-phosphate(2-) | intracellular | 2.7.7.9 | Geob_1802 | -
MNXR56013_i: UDP-glucose:alpha-D-galactose-1-phosphate uridylyltransferase | alpha-D-galactose 1-phosphate(2-) + UDP-D-glucose(2-) <-> alpha-D-glucose 1-phosphate(2-) + UDP-alpha-D-galactose | intracellular | 2.7.7.12 | Geob_1009 | -
MNXR55998_i: UDP-glucose 4-epimerase | UDP-D-glucose(2-) <-> UDP-alpha-D-galactose | intracellular | 5.1.3.2 | Geob_0284 or Geob_3240 | -
MNXR55540_i: UTP:alpha-D-galactose-1-phosphate uridylyltransferase | H(+) + diphosphate(3-) + UDP-alpha-D-galactose <-> H(+) + UTP (3-) + alpha-D-galactose 1-phosphate(2-) | intracellular | 2.7.7.10 | Geob_1009 | -
MNXR59464_i: UTP:D-Tagatose 6-phosphate 1-phosphotransferase | 2 H(+) + D-tagatose 1,6-bisphosphate + UDP <-> UTP (3-) + D-tagatofuranose 6-phosphate(2-) | intracellular | 2.7.1.11 | Geob_2879 or Geob_3464 or Geob_3759 | -
MNXR4173_i: ATP:D-tagatose-6-phosphate 1-phosphotransferase | H(+) + D-tagatose 1,6-bisphosphate + ADP <-> ATP + D-tagatofuranose 6-phosphate(2-) | intracellular | 2.7.1.11, 2.7.1.144, 2.7.1.145, 2.7.1.56 | Geob_2879 or Geob_3464 or Geob_3759 | -
MNXR59463_i: CTP:D-Tagatose 6-phosphate 1-phosphotransferase | 2 H(+) + D-tagatose 1,6-bisphosphate + CDP <-> CTP(3-) + D-tagatofuranose 6-phosphate(2-) | intracellular | 2.7.1.11 | Geob_2879 or Geob_3464 or Geob_3759 | -
MNXR59465_i: ITP:D-Tagatose 6-phosphate 1-phosphotransferase | 2 H(+) + D-tagatose 1,6-bisphosphate + IDP <-> ITP(3-) + D-tagatofuranose 6-phosphate(2-) | intracellular | 2.7.1.11 | Geob_2879 or Geob_3464 or Geob_3759 | -

Genes: Geob_2880, Geob_1802, Geob_2879, Geob_3464, Geob_3759, Geob_0284, Geob_3240, Geob_1009